A KEGG organism pathway
Organism: Achromobacter xylosoxidans NCTC10807 (Prokaryotes > Bacteria > Betaproteobacteria > Achromobacter)
Derived from the reference map by orthology, which does not show that the pathway is active here.

Reactions:
  Propanoyl-CoA <=> Propenoyl-CoA. Electron-transferring flavoprotein + Propanoyl-CoA <=> Reduced electron-transferring flavoprotein + Propenoyl-CoA (R04432, EC 1.3.8.1). Catalysed by butyryl-CoA dehydrogenase: ERS451415_02586.
  Propenoyl-CoA <=> 3-Hydroxypropionyl-CoA. 3-Hydroxypropionyl-CoA <=> Propenoyl-CoA + H2O (R03045, EC 4.2.1.17). Catalysed by enoyl-CoA hydratase: echA8_1 (ERS451415_00397); 3-hydroxyacyl-CoA dehydrogenase / enoyl-CoA hydratase / 3-hydroxybutyryl-CoA epimerase: fadJ_2 (ERS451415_04374).
  3-Oxopropanoate => Acetyl-CoA. 3-Oxopropanoate + CoA + NAD+ <=> Acetyl-CoA + CO2 + NADH + H+ (R00705, EC 1.2.1.18, 1.2.1.27). Catalysed by malonate-semialdehyde dehydrogenase (acetylating) / methylmalonate-semialdehyde dehydrogenase: mmsA_2 (ERS451415_05409), mmsA_1 (ERS451415_01478).
  3-Oxopropanoate => Acetyl-CoA. 3-Oxopropanoate + CoA + NADP+ <=> Acetyl-CoA + CO2 + NADPH + H+ (R00706, EC 1.2.1.18). Catalysed by malonate-semialdehyde dehydrogenase (acetylating) / methylmalonate-semialdehyde dehydrogenase: mmsA_2, mmsA_1.
  3-Oxopropanoate <=> beta-Alanine. L-Alanine + 3-Oxopropanoate <=> Pyruvate + beta-Alanine (R00907, EC 2.6.1.18). Catalysed by beta-alanine--pyruvate transaminase: ERS451415_05408, ERS451415_01488.
  beta-Alanine <=> 3-Oxopropanoate. beta-Alanine + 2-Oxoglutarate <=> 3-Oxopropanoate + L-Glutamate (R00908, EC 2.6.1.19). Catalysed by 4-aminobutyrate aminotransferase: puuE (ERS451415_04345).
  beta-Alanine => Pantothenate. ATP + (R)-Pantoate + beta-Alanine <=> AMP + Diphosphate + Pantothenate (R02473, EC 6.3.2.1). Catalysed by pantoate--beta-alanine ligase: panC (ERS451415_00553).
  L-Aspartate => beta-Alanine. L-Aspartate <=> beta-Alanine + CO2 (R00489, EC 4.1.1.11). Catalysed by aspartate 1-decarboxylase: panD (ERS451415_01960).
  Malonyl-CoA => Acetyl-CoA. Malonyl-CoA <=> Acetyl-CoA + CO2 (R00233, EC 4.1.1.9). Catalysed by malonyl-CoA decarboxylase: ERS451415_04662.
  3-Ureidopropionate <=> beta-Alanine. 3-Ureidopropionate + H2O <=> beta-Alanine + CO2 + Ammonia (R00905, EC 3.5.1.6). Catalysed by beta-ureidopropionase / N-carbamoyl-L-amino-acid hydrolase: amaB_2 (ERS451415_02059), amaB_3 (ERS451415_02189), amaB_1 (ERS451415_01540), amaB_4 (ERS451415_05477).
  3-Aminopropanal => beta-Alanine. 3-Aminopropanal + NAD+ + H2O <=> beta-Alanine + NADH + H+ (R00904, EC 1.2.1.3). Catalysed by aldehyde dehydrogenase (NAD+): puuC_2 (ERS451415_02338).
  4-Aminobutyraldehyde => 4-Aminobutanoate. 4-Aminobutyraldehyde + NAD+ + H2O <=> 4-Aminobutanoate + NADH + H+ (R02549, EC 1.2.1.3). Catalysed by aldehyde dehydrogenase (NAD+): puuC_2.

Name of this pathway: beta-Alanine metabolism - Achromobacter xylosoxidans NCTC10807
KEGG pathway axx00410
Class: Metabolism > Metabolism of other amino acids
